One subsystem of KEGG-3 (Salb-GEM), a genome-scale metabolic model of Streptomyces albus J1074: 5 reactions and 14 genes.

1. Cephalosporin-C acetylhdrolase, EC 3.1.1.41
   H2O + Cephalosporin C ⇌ Acetate + Deacetylcephalosporin C  (system)
   Genes: WP_037629598.1
   Note: Included by getKEGGModelFromOrganism (using HMMs)

2. rxn02896, EC 5.1.1.17
   Isopenicillin N ⇌ Penicillin N  (system)
   Genes: WP_003947938.1
   Note: Included by getKEGGModelFromOrganism (using HMMs)

3. L-2-aminohexanedioate:L-cysteine:L-valine ligase (AMP-forming, valine-inverting), EC 6.3.2.26
   H2O + 3 ATP + L-Cysteine + L-Valine + L-2-Aminoadipate ⇌ 3 Diphosphate + 3 AMP + delta-(L-2-Aminoadipyl)-L-cysteinyl-D-valine  (system)
   Genes: WP_015507662.1 or WP_106432096.1 or WP_041826607.1 or WP_015507663.1 or WP_003951361.1 or WP_015507581.1 or WP_015507661.1 or WP_015506678.1
   Note: Included by getKEGGModelFromOrganism (using HMMs)

4. Penicillin hydrolase, EC 3.5.2.6
   H2O + Penicillin ⇌ Penicilloic acid  (system)
   Genes: WP_015506966.1 or WP_003948921.1 or WP_003949984.1
   Note: Included by getKEGGModelFromOrganism (using HMMs)

5. cephalosporin C:oxygen oxidoreductase (deaminating), EC 1.4.3.3
   H2O + Oxygen + Cephalosporin C ⇌ Ammonia + Hydrogen peroxide + (7R)-7-(5-Carboxy-5-oxopentanoyl)aminocephalosporinate  (system)
   Genes: WP_003952058.1
   Note: Included by getKEGGModelFromOrganism (using HMMs)

Subsystem: Penicillin and cephalosporin biosynthesis